AGORA2 Escherichia coli DEC8D: Tryptophan metabolism
Organism: Escherichia coli DEC8D
18 reactions and 28 genes.

- 5-hydroxy-L-tryptophan + H+ => CO2 + Serotonin in the cytosol. 5-Hydroxy-L-Tryptophan Decarboxy-Lyase (EC 4.1.1.28), encoded by ECDEC8D_RS02710 or WP_001005579.1.
- 5-hydroxykynurenine + H+ => 5-Hydroxykynurenamine + CO2 in the cytosol. 5-Hydroxykynurenamine Decarboxy-Lyase (EC 4.1.1.28), encoded by WP_001005579.1 or ECDEC8D_RS02710.
- 2 Acetyl-CoA <=> Acetoacetyl-CoA + CoA in the cytosol. Acetyl Coenzyme A C-Acetyltransferase (EC 2.3.1.9), encoded by (ECDEC8D_RS11235 or WP_000531954.1 or ECDEC8D_RS03100 or WP_000438727.1) or (WP_001206179.1 or ECDEC8D_RS03100 or WP_000656022.1 or ECDEC8D_RS08050 or ECDEC8D_RS11235).
- chorismate + L-glutamine => anthranilate + L-glutamate + H+ + Pyruvate in the cytosol. anthranilate synthase (EC 4.1.3.27), encoded by 868173.3.1869_2_5.peg or 868173.3.1870_1.peg.
- anthranilate + 5-Phospho-alpha-D-ribose 1-diphosphate => Diphosphate + N-(5-Phospho-D-ribosyl)anthranilate in the cytosol. anthranilate phosphoribosyltransferase (EC 2.4.2.18), encoded by 868173.3.1869_2_5.peg.
- N-(5-Phospho-D-ribosyl)anthranilate <=> 1-(2-Carboxyphenylamino)-1-deoxy-D-ribulose 5-phosphate in the cytosol. phosphoribosylanthranilate isomerase (EC 5.3.1.24), encoded by 868173.3.1868_9_6.peg.
- 1-(2-Carboxyphenylamino)-1-deoxy-D-ribulose 5-phosphate + H+ => C-(3-Indolyl)-glycerol 3-phosphate + CO2 + H2O in the cytosol. indole-3-glycerol-phosphate synthase (EC 4.1.1.48), encoded by 868173.3.1868_9_6.peg.
- C-(3-Indolyl)-glycerol 3-phosphate + L-serine => Glyceraldehyde 3-phosphate + H2O + L-tryptophan in the cytosol. tryptophan synthase (indoleglycerol phosphate) (EC 4.2.1.20), encoded by 868173.3.1866_10.peg or 868173.3.1867_11.peg.
- C-(3-Indolyl)-glycerol 3-phosphate <=> Glyceraldehyde 3-phosphate + Indole in the cytosol. (1S,2R)-1-C-(indol-3-yl)glycerol 3-phosphate (EC 4.2.1.20), encoded by (ECDEC8D_RS16670 and ECDEC8D_RS16675) or ECDEC8D_RS22570.
- Indole + L-serine => H2O + L-tryptophan in the cytosol. tryptophan synthase (indole) (EC 4.2.1.122, 4.2.1.20), encoded by (ECDEC8D_RS16670 and ECDEC8D_RS16675) or ECDEC8D_RS22570.
- H+ + L-tryptophan => CO2 + Tryptamine in the cytosol. L-Tryptophan Decarboxy-Lyase (EC 4.1.1.28), encoded by WP_001005579.1 or ECDEC8D_RS02710.
- O2 + L-tryptophan => CO2 + H2O + Indole-3-acetamide in the cytosol. Tryptophan 2-monooxygenase (EC 1.13.12.3), no gene assigned.
- H2O + L-tryptophan => Indole + Ammonium + Pyruvate in the cytosol. Tryptophanase (L-tryptophan) irreversible, no gene assigned.
- chorismate + Ammonium => anthranilate + H2O + H+ + Pyruvate in the cytosol. anthranilate synthase 2 (EC 4.1.3.27), encoded by (ECDEC8D_RS16655 and ECDEC8D_RS16660) or (ECDEC8D_RS22725 or WP_000052197.1).
- 5-(beta-Formylethyl)-4,6-dihydroxypicolinate + H2O + NADP+ <=> 5-(beta-Carboxyethyl)-4,6-dihydroxypicolinate + 2 H+ + NADPH in the cytosol. 5-(2-Formylethyl)-4,6-dihydroxypicolinate: NADP+ Oxidoreductase, encoded by WP_001289165.1 or ECDEC8D_RS04835 or WP_000799956.1.
- 5-(beta-Formylethyl)-4,6-dihydroxypicolinate + H2O + NAD+ <=> 5-(beta-Carboxyethyl)-4,6-dihydroxypicolinate + 2 H+ + NADH in the cytosol. 5-(2-Formylethyl)-4,6-dihydroxypicolinate: NAD+ Oxidoreductase, encoded by WP_001289165.1 or ECDEC8D_RS04835 or WP_000799956.1.
- 2 3-hydroxyanthranilate + 4 O2 => Cinnavalininate + 2 Hydrogen peroxide + 4 H+ + 2 superoxide in the cytosol. Catalase (EC 1.11.1.6), encoded by ECDEC8D_RS00860 or ECDEC8D_RS02770 or ECDEC8D_RS14725.
- cis,cis-2-amino-3-(3-oxoprop-1-enyl)but-2-enedioate + H+ => 2-aminomuconate 6-semialdehyde(1-) + CO2 in the cytosol. Picolinic Acid Decarboxylase (EC 4.1.1.45), encoded by WP_001265681.1.